Propanoate metabolism in Blautia nov ERR1022339
Subsystem of AGORA2 Blautia nov ERR1022339, a genome-scale metabolic model of Blautia nov ERR1022339, version 2.01. It holds 5 reactions and 12 genes.

1. S Propane 1 2 diol dehydratase, EC 4.2.1.28
   (S)-propane-1,2-diol → H2O + Propanal  (cytosol)
   Genes: ERR1022339.contigs.RAST.CDS.1557 or ERR1022339.contigs.RAST.CDS.1556

2. Acetoacetyl Coenzyme A:Acetate Coa-Transferase, EC 6.2.1.16
   Acetoacetate + ATP + CoA → Acetoacetyl-CoA + AMP + Diphosphate  (cytosol)
   Genes: unknown gene and (ERR1022339.contigs.RAST.CDS.1869 or ERR1022339.contigs.RAST.CDS.3242)

3. 2-Oxobutanoate formate lyase, EC 2.3.1.54
   2-Oxobutanoate + CoA → Formate + Propanoyl-CoA  (cytosol)
   Genes: ERR1022339.contigs.RAST.CDS.3218 or ERR1022339.contigs.RAST.CDS.2491 or ERR1022339.contigs.RAST.CDS.251 or ERR1022339.contigs.RAST.CDS.959 or ERR1022339.contigs.RAST.CDS.698 or ERR1022339.contigs.RAST.CDS.1572

4. Phosphate acetyltransferase, EC 2.3.1.8
   phosphate + Propanoyl-CoA → CoA + Propanoyl phosphate  (cytosol)
   Genes: ERR1022339.contigs.RAST.CDS.2736

5. Propionate kinase, EC 2.7.2.1
   ADP + Propanoyl phosphate ⇌ ATP + Propionate  (cytosol)
   Genes: ERR1022339.contigs.RAST.CDS.2737